A KEGG organism pathway
Organism: Elizabethkingia sp. JS20170427COW (Prokaryotes > Bacteria > Bacteroidota > Elizabethkingia)
The steps and any description are KEGG's general ones. This genome's genes are matched to them by orthology.

Reaction sequence 1
Step 1: L-Aspartate => 4-Phospho-L-aspartate. ATP + L-Aspartate <=> ADP + 4-Phospho-L-aspartate (R00480, EC 2.7.2.4). Catalysed by aspartate kinase: FGE20_07285; bifunctional aspartokinase / homoserine dehydrogenase 1: thrA (FGE20_11270).
Step 2: 4-Phospho-L-aspartate => L-Aspartate 4-semialdehyde. L-Aspartate 4-semialdehyde + Orthophosphate + NADP+ <=> 4-Phospho-L-aspartate + NADPH + H+ (R02291, EC 1.2.1.11). Catalysed by aspartate-semialdehyde dehydrogenase: FGE20_04125.
Step 3: L-Aspartate 4-semialdehyde <=> L-Homoserine. L-Homoserine + NAD+ <=> L-Aspartate 4-semialdehyde + NADH + H+ (R01773, EC 1.1.1.3). Catalysed by bifunctional aspartokinase / homoserine dehydrogenase 1: thrA. Alternatively: L-Homoserine + NADP+ <=> L-Aspartate 4-semialdehyde + NADPH + H+ (R01775, EC 1.1.1.3). Catalysed by bifunctional aspartokinase / homoserine dehydrogenase 1: thrA.
Step 4: L-Homoserine => O-Phospho-L-homoserine. ATP + L-Homoserine <=> ADP + O-Phospho-L-homoserine (R01771, EC 2.7.1.39). Catalysed by homoserine kinase: FGE20_11275.
Step 5: O-Phospho-L-homoserine => L-Threonine. O-Phospho-L-homoserine + H2O <=> L-Threonine + Orthophosphate (R01466, EC 4.2.3.1). Catalysed by threonine synthase: thrC (FGE20_11280).

Reaction sequence 2
Step 1: Glycine + Lipoylprotein <=> [Protein]-S8-aminomethyldihydrolipoyllysine + CO2 (R03425, EC 1.4.4.2). Catalysed by glycine cleavage system P protein (glycine dehydrogenase): gcvP (FGE20_11065).
Step 2: [Protein]-S8-aminomethyldihydrolipoyllysine + Tetrahydrofolate <=> Dihydrolipoylprotein + 5,10-Methylenetetrahydrofolate + Ammonia (R04125, EC 2.1.2.10). Catalysed by glycine cleavage system T protein (aminomethyltransferase): gcvT (FGE20_09925).
Step 3: Dihydrolipoylprotein => Lipoylprotein. Dihydrolipoylprotein + NAD+ <=> Lipoylprotein + NADH + H+ (R03815, EC 1.8.1.4). Catalysed by dihydrolipoyl dehydrogenase: lpdA (FGE20_11075), lpdA (FGE20_11300).
Step 4: From the substrate of step 2: Glycine + Tetrahydrofolate => Ammonia + 5,10-Methylenetetrahydrofolate. Glycine + Tetrahydrofolate + NAD+ <=> 5,10-Methylenetetrahydrofolate + Ammonia + CO2 + NADH + H+ (R01221, EC 1.4.1.27). Catalysed by glycine cleavage system P protein (glycine dehydrogenase): gcvP; dihydrolipoyl dehydrogenase: lpdA; glycine cleavage system T protein (aminomethyltransferase): gcvT; glycine cleavage system H protein: gcvH (FGE20_03465).

Reaction sequence 3 (genes listed for only part of it)
Step 1: 3-Phospho-D-glycerate <=> 3-Phosphonooxypyruvate. 3-Phospho-D-glycerate + NAD+ <=> 3-Phosphonooxypyruvate + NADH + H+ (R01513, EC 1.1.1.95). Catalysed by D-3-phosphoglycerate dehydrogenase / 2-oxoglutarate reductase: FGE20_00090, FGE20_05695, FGE20_08240.
Step 2: 3-Phosphonooxypyruvate <=> O-Phospho-L-serine. O-Phospho-L-serine + 2-Oxoglutarate <=> 3-Phosphonooxypyruvate + L-Glutamate (R04173, EC 2.6.1.52). Catalysed by phosphoserine aminotransferase: serC (FGE20_00085).
Step 3: O-Phospho-L-serine => L-Serine. Reaction R00582. No gene is listed for this step.

Further reactions
Glycine <=> L-Serine. 5,10-Methylenetetrahydrofolate + Glycine + H2O <=> Tetrahydrofolate + L-Serine (R00945, EC 2.1.2.1). Catalysed by glycine hydroxymethyltransferase: FGE20_01955.
L-Serine => Pyruvate. L-Serine <=> Pyruvate + Ammonia (R00220, EC 4.3.1.17, 4.3.1.19). Catalysed by L-serine dehydratase: FGE20_10115; threonine dehydratase: ilvA (FGE20_02870).
L-Serine + L-Homocysteine => L-Cystathionine. L-Serine + L-Homocysteine <=> L-Cystathionine + H2O (R01290, EC 4.2.1.22). Catalysed by cystathionine beta-synthase: FGE20_02265, FGE20_07885.
Glycine <=> L-2-Amino-3-oxobutanoic acid. Acetyl-CoA + Glycine <=> CoA + L-2-Amino-3-oxobutanoic acid (R00371, EC 2.3.1.29). Catalysed by glycine C-acetyltransferase: kbl (FGE20_00385), FGE20_02270.
L-Threonine => 2-Oxobutanoate. L-Threonine <=> 2-Oxobutanoate + Ammonia (R00996, EC 4.3.1.19). Catalysed by threonine dehydratase: ilvA.
L-Serine => L-Cysteine. L-Serine + Hydrogen sulfide <=> L-Cysteine + H2O (R00891, EC 4.2.1.22). Catalysed by cystathionine beta-synthase: FGE20_02265, FGE20_07885.
L-Serine => Phosphatidylserine. CDP-diacylglycerol + L-Serine <=> CMP + Phosphatidylserine (R01800, EC 2.7.8.8). Catalysed by CDP-diacylglycerol---serine O-phosphatidyltransferase: FGE20_03330.
L-Serine => L-Tryptophan. L-Serine + Indoleglycerol phosphate <=> L-Tryptophan + D-Glyceraldehyde 3-phosphate + H2O (R02722, EC 4.2.1.20). Catalysed by tryptophan synthase alpha chain: FGE20_09630; tryptophan synthase beta chain: trpB (FGE20_09625).
2-Phospho-D-glycerate <=> 3-Phospho-D-glycerate (R01518, EC 5.4.2.12). Catalysed by 2,3-bisphosphoglycerate-independent phosphoglycerate mutase: FGE20_00145.

Name of this pathway: Glycine, serine and threonine metabolism - Elizabethkingia sp. JS20170427COW
KEGG pathway elt00260
Class: Metabolism > Amino acid metabolism

Modules complete in this genome
Threonine biosynthesis, aspartate => homoserine => threonine (M00018)
Glycine cleavage system (M00621)
